Path2Models BMID000000140590: Vitamin B6 metabolism
Organism: Methylobacterium extorquens (strain CM4 / NCIMB 13688)
15 reactions and 7 genes.
The model assigns no subsystems; reactions are grouped by the KEGG pathway of their KEGG reaction, so a group may be only a fragment of its pathway. Arrows are two-way because the pipeline did not curate directions.

1. Pyridoxamine-5'-phosphate:oxygen oxidoreductase (deaminating) (MNXR4532_i), EC 1.4.3.5
   H2O + pyridoxamine 5'-phosphate(1-) + dioxygen <=> NH4(+) + pyridoxal 5'-phosphate + hydrogen peroxide  (intracellular)
   Genes: Mchl_4664

2. Pyridoxamine:oxygen oxidoreductase (deaminating) (MNXR14875_i), EC 1.4.3.5
   H2O + dioxygen + pyridoxaminium(1+) <=> NH4(+) + hydrogen peroxide + pyridoxal  (intracellular)
   Genes: Mchl_4664

3. ATP:pyridoxal 5'-phosphotransferase (MNXR4538_i), EC 2.7.1.35
   H(+) + pyridoxal 5'-phosphate + ADP <=> ATP + pyridoxal  (intracellular)
   Genes: Mchl_2897

4. Pyridoxine:oxygen oxidoreductase (deaminating) (MNXR4540_i), EC 1.1.3.12, 1.4.3.5
   dioxygen + pyridoxine <=> hydrogen peroxide + pyridoxal  (intracellular)
   Genes: Mchl_4664

5. Pyridoxine:NADP+ 4-oxidoreductase (MNXR6914_i), EC 1.1.1.65
   H(+) + pyridoxal + NADPH <=> pyridoxine + NADP(+)  (intracellular)
   Genes: Mchl_4664

6. ATP:pyridoxine 5'-phosphotransferase (MNXR4539_i), EC 2.7.1.-, 2.7.1.35
   H(+) + pyridoxine 5'-phosphate(2-) + ADP <=> ATP + pyridoxine  (intracellular)
   Genes: Mchl_2897

7. pyridoxine-5'-phosphate phosphohydrolase (MNXR4141_i), EC 3.1.3.74
   H2O + pyridoxine 5'-phosphate(2-) <=> pyridoxine + phosphate  (intracellular)
   Genes: Mchl_2897

8. pyridoxal-5'-phosphate phosphohydrolase (MNXR4543_i), EC 3.1.3.74
   pyridoxal + phosphate <=> pyridoxal 5'-phosphate + H2O  (intracellular)
   Genes: Mchl_2897

9. Pyridoxine 5-phosphate:oxygen oxidoreductase (MNXR4138_i), EC 1.4.3.5
   dioxygen + pyridoxine 5'-phosphate(2-) <=> pyridoxal 5'-phosphate + hydrogen peroxide  (intracellular)
   Genes: Mchl_4664

10. ATP:pyridoxal 5'-phosphotransferase (MNXR4534_i), EC 2.7.1.35
   H(+) + pyridoxamine 5'-phosphate(1-) + ADP <=> ATP + pyridoxaminium(1+)  (intracellular)
   Genes: Mchl_2897

11. pyridoxamine-5'-phosphate phosphohydrolase (MNXR3064_i), EC 3.1.3.74
   H2O + pyridoxamine 5'-phosphate(1-) <=> pyridoxaminium(1+) + phosphate  (intracellular)
   Genes: Mchl_2897

12. NAD-dependent threonine 4-phosphate dehydrogenase (MNXR56517_i), EC 1.1.1.262
   2 H(+) + NADH(2-) + (2S)-2-amino-3-oxo-4-(phosphonatooxy)butanoate <=> 4-(phosphonooxy)-L-threonine + NAD(+)  (intracellular)
   Genes: Mchl_3930

13. O-Phospho-4-hydroxy-L-threonine phospho-lyase (adding water) (MNXR239_i), EC 4.2.3.1
   H2O + 4-(phosphonooxy)-L-threonine <=> 4-hydroxy-L-threonine + phosphate  (intracellular)
   Genes: Mchl_3578

14. O-Phospho-4-hydroxy-L-threonine:2-oxoglutarate aminotransferase (MNXR32039_i), EC 2.6.1.52
   2-oxoglutarate + 4-(phosphonooxy)-L-threonine <=> (R)-3-hydroxy-2-oxo-4-(phosphonatoooxy)butanoate + L-glutamate  (intracellular)
   Genes: Mchl_0670 or Mchl_5460

15. pyridoxine 5'-phosphate synthase (MNXR8716_i), EC 2.6.99.2
   H(+) + 2 H2O + pyridoxine 5'-phosphate(2-) + phosphate <=> 3-ammonio-2-oxopropyl phosphate(1-) + 1-deoxy-D-xylulose 5-phosphate(2-)  (intracellular)
   Genes: Mchl_2546

Genes: Mchl_4664, Mchl_2897, Mchl_3578, Mchl_3930, Mchl_0670, Mchl_5460, Mchl_2546